One subsystem of MegaModel for ASV00257;seqs=100570;samples=517 from 1 members (ModelSEED/MicrobiomeNotebooks), a genome-scale metabolic model of an organism or community that the file does not name: 24 reactions and 21 genes.
The model file names no subsystems; reactions are grouped by the subsystem or pathway that their identifiers have in BiGG, VMH, KEGG or MetaCyc, so a group may be only a fragment of its pathway.

- D-ribulose 5-phosphate(2-) <-> D-Arabinose 5-phosphate in the cytosol. arabinose-5-phosphate isomerase (EC 5.3.1.13), encoded by g.1522.peg.1165.
- D-Glyceraldehyde + H+ + NADH <-> Glycerol + NAD+ in the cytosol. alcohol dehydrogenase (glycerol) (EC 1.1.1.1), encoded by g.1522.peg.900.
- butanol + NAD+ <-> Butanal + H+ + NADH in the cytosol. alcohol dehydrogenase (butanol) (EC 1.1.1.-), encoded by g.1522.peg.1186 and unknown gene.
- 2-deoxy-D-ribose + ATP -> 2-deoxy-D-ribose 5-phosphate(2-) + ADP + H+ in the cytosol. Deoxyribokinase (EC 2.7.1.15), encoded by g.1522.peg.1066.
- Glycerol 3-phosphate + NADP+ -> Dihydroxyacetone phosphate + H+ + NADPH in the cytosol. glycerol-3-phosphate dehydrogenase (NADP) (EC 1.1.1.94), encoded by g.1522.peg.1979.
- Dihydroxyacetone phosphate + H2O -> glycerone + phosphate in the cytosol. Alkaline Phosphatase (EC 3.1.3.1), encoded by g.1522.peg.370.
- Lactose + H2O -> D-Galactose + D-glucose in the cytosol. b-galactosidase (EC 3.2.1.23), encoded by g.1522.peg.1166 or g.1522.peg.2008.
- maltoheptaose + H2O -> D-glucose + Maltohexaose in the cytosol. Maltodextrin glucosidase (maltoheptaose) (EC 3.2.1.1), encoded by g.1522.peg.602.
- Maltohexaose + H2O -> D-glucose + maltopentaose in the cytosol. Maltodextrin glucosidase (maltohexaose) (EC 3.2.1.1), encoded by g.1522.peg.602.
- maltopentaose + H2O -> D-glucose + Maltotetraose in the cytosol. Maltodextrin glucosidase (maltopentaose) (EC 3.2.1.1), encoded by g.1522.peg.602.
- Maltotetraose + H2O -> D-glucose + maltotriose in the cytosol. Maltodextrin glucosidase (maltotetraose) (EC 3.2.1.1), encoded by g.1522.peg.602.
- maltotriose + H2O -> D-glucose + Maltose in the cytosol. Maltodextrin Glucosidase (Maltotriose) (EC 3.2.1.20), encoded by g.1522.peg.602.
- (R)-methylmalonyl-CoA(5-) <-> (S)-methylmalonyl-CoA(5-) in the cytosol. methylmalonyl-CoA epimerase (EC 5.1.99.1), encoded by g.1522.peg.1068.
- (S)-methylmalonyl-CoA(5-) + H+ -> Propanoyl-CoA + CO2 in the cytosol. Methylmalonyl Coenzyme A Decarboxylase (EC 4.1.1.9), encoded by g.1522.peg.1174.
- phosphate + Propanoyl-CoA -> CoA + Propanoyl phosphate in the cytosol. Phosphate acetyltransferase (EC 2.3.1.8), no gene assigned.
- Propanoyl phosphate + ADP <-> Propionate + ATP in the cytosol. Propionate kinase (EC 2.7.2.1), encoded by g.1522.peg.31.
- D-Tagatose 6-phosphate + ATP -> D-Tagatose 1,6-biphosphate + ADP + H+ in the cytosol. Phosphofructokinase (EC 2.7.1.11), encoded by g.1522.peg.1976 or g.1522.peg.1710.
- 2-phosphonatoglycolate(3-) + H2O -> glycolate + phosphate in the cytosol. Phosphoglycolate Phosphatase (EC 3.1.3.18), encoded by g.1522.peg.859 or g.1522.peg.327.
- D-Glucose 1-phosphate <-> D-Glucose 6-phosphate in the cytosol. Phosphoglucomutase (EC 5.4.2.2, 5.4.2.5, 5.4.2.8), encoded by g.1522.peg.668.
- D-Mannose 1-phosphate <-> D-Mannose 6-phosphate in the cytosol. Phosphomannomutase (EC 5.4.2.8), encoded by g.1522.peg.1027.
- D-Mannose 6-phosphate <-> D-Fructose 6-phosphate in the cytosol. Mannose-6-Phosphate Isomerase (EC 5.3.1.8), encoded by g.1522.peg.1722.
- D-ribose + ATP -> ADP + H+ + alpha-D-Ribose 5-phosphate in the cytosol. Ribokinase (EC 2.7.1.15), encoded by g.1522.peg.1066.
- Sucrose + H2O -> D-Fructose + D-glucose in the cytosol. sucrose hydrolyzing enzyme (EC 3.2.1.26), encoded by g.1522.peg.602.
- UDPglucose <-> UDP-D-galactose(2-) in the cytosol. UDPglucose 4-Epimerase (EC 5.1.3.2), encoded by g.1522.peg.1988 or g.1522.peg.1171.

Subsystem: Alternate Carbon Metabolism